Phenylalanine, tyrosine and tryptophan biosynthesis in an organism or community that the file does not name
Subsystem of bacIII-FNE-F8_SEED_model (celawson87/reverseEcology), a genome-scale metabolic model of an organism or community that the file does not name. It holds 18 reactions and 18 genes.
The model file names no subsystems; reactions are grouped by the subsystem or pathway that their identifiers have in BiGG, VMH, KEGG or MetaCyc, so a group may be only a fragment of its pathway.

- D-Erythrose4-phosphate + H2O + Phosphoenolpyruvate => DAHP + H+ + Phosphate in the cytosol_0. Phosphoenolpyruvate:D-erythrose-4-phosphate (EC 2.5.1.54), encoded by (bacIII-FNE-F8_CDS_6014 or bacIII-FNE-F8_CDS_9693) and unknown genes.
- DAHP => H+ + 5-Dehydroquinate + Phosphate in the cytosol_0. 2-Dehydro-3-deoxy-D-arabino-heptonate 7-phosphate phosphate-lyase (EC 4.6.1.3), encoded by bacIII-FNE-F8_CDS_7493.
- 5-Dehydroquinate => H2O + 3-Dehydroshikimate in the cytosol_0. 3-Dehydroquinate hydro-lyase (EC 4.2.1.10), encoded by bacIII-FNE-F8_CDS_8257.
- NADP + Shikimate <=> H+ + 3-Dehydroshikimate + NADPH in the cytosol_0. Shikimate:NADP+ 5-oxidoreductase (EC 1.1.1.25), encoded by bacIII-FNE-F8_CDS_7566.
- Pretyrosine + Oxaloacetate <=> Prephenate + L-Aspartate in the cytosol_0. L-Aspartate:2-oxoglutarate aminotransferase (EC 2.6.1.78), encoded by bacIII-FNE-F8_CDS_6016.
- Prephenate + H+ => H2O + CO2 + Phenylpyruvate in the cytosol_0. Prephenate hydro-lyase (decarboxylating) (EC 4.2.1.91), encoded by bacIII-FNE-F8_CDS_6017.
- Prephenate + NADP => p-hydroxyphenylpyruvate + CO2 + NADPH in the cytosol_0. Prephenate:NADP+ oxidoreductase(decarboxylating) (EC 1.3.1.43), encoded by bacIII-FNE-F8_CDS_6015.
- Prephenate + NAD => p-hydroxyphenylpyruvate + CO2 + NADH in the cytosol_0. Prephenate:NAD+ oxidoreductase(decarboxylating) (EC 1.3.1.52), encoded by bacIII-FNE-F8_CDS_6015.
- ATP + Shikimate <=> 3-phosphoshikimate + ADP in the cytosol_0. ATP:shikimate 3-phosphotransferase (EC 2.7.1.71), encoded by bacIII-FNE-F8_CDS_5497.
- 3-phosphoshikimate + Phosphoenolpyruvate <=> 5-O--1-Carboxyvinyl-3-phosphoshikimate + H+ + Phosphate in the cytosol_0. Phosphoenolpyruvate:3-phosphoshikimate (EC 2.5.1.19), encoded by bacIII-FNE-F8_CDS_7491.
- 5-O--1-Carboxyvinyl-3-phosphoshikimate => H+ + Phosphate + Chorismate in the cytosol_0. 5-O-(1-Carboxyvinyl)-3-phosphoshikimate phosphate-lyase (EC 4.2.3.5), encoded by bacIII-FNE-F8_CDS_5922.
- NH3 + Chorismate => H+ + Pyruvate + H2O + Anthranilate in the cytosol_0. Chorismate pyruvate-lyase (amino-accepting) (EC 4.1.3.27), encoded by bacIII-FNE-F8_CDS_9687 and bacIII-FNE-F8_CDS_9686.
- Anthranilate + PRPP => N-5-phosphoribosyl-anthranilate + PPi in the cytosol_0. N-(5-Phospho-D-ribosyl)anthranilate:pyrophosphate (EC 2.4.2.18), encoded by bacIII-FNE-F8_CDS_9688.
- N-5-phosphoribosyl-anthranilate <=> 1-(2-carboxyphenylamino)-1-deoxyribulose 5-phosphate in the cytosol_0. N-(5-Phospho-beta-D-ribosyl)anthranilate ketol-isomerase (EC 5.3.1.24), encoded by bacIII-FNE-F8_CDS_9690.
- H+ + 1-(2-carboxyphenylamino)-1-deoxyribulose 5-phosphate => Indoleglycerol phosphate + H2O + CO2 in the cytosol_0. 1-(2-Carboxyphenylamino)-1-deoxy-D-ribulose-5-phosphate (EC 4.1.1.48), encoded by bacIII-FNE-F8_CDS_9689.
- Indoleglycerol phosphate <=> Glyceraldehyde3-phosphate + indol in the cytosol_0. (1S,2R)-1-C-(indol-3-yl)glycerol 3-phosphate (EC 4.2.1.20), encoded by bacIII-FNE-F8_CDS_9692 and bacIII-FNE-F8_CDS_9691.
- indol + L-Serine => L-Tryptophan + H2O in the cytosol_0. L-Serine hydro-lyase (adding indoleglycerol-phosphate) (EC 4.2.1.20), encoded by bacIII-FNE-F8_CDS_9692 and bacIII-FNE-F8_CDS_9691.
- L-Glutamine + Chorismate => H+ + Pyruvate + L-Glutamate + Anthranilate in the cytosol_0. Chorismate pyruvate-lyase (amino-accepting) (EC 4.1.3.27), encoded by bacIII-FNE-F8_CDS_9687 and bacIII-FNE-F8_CDS_9686.